Metabolic pathways - Chromobacterium violaceum (part 6 of 8)
KEGG pathway cvi01100
Organism: Chromobacterium violaceum (Prokaryotes > Bacteria > Betaproteobacteria > Chromobacterium)
Genes are placed on KEGG's reference pathway by orthology. The organism may not use every step.

[Further reactions]
* 5,10-Methylenetetrahydrofolate <=> 5-Methyltetrahydrofolate. 5-Methyltetrahydrofolate + NAD+ <=> 5,10-Methylenetetrahydrofolate + NADH + H+ (R07168, EC 1.5.1.54). Catalysed by methylenetetrahydrofolate reductase (NADH): metF (CV_0966).
* L-4-Hydroxyphenylglycine + L-Arginine + L-Serine <=> Nocardicin G. 5 ATP + 3 L-4-Hydroxyphenylglycine + L-Arginine + L-Serine + H2O <=> 5 AMP + 5 Diphosphate + Nocardicin G + L-4-Hydroxyphenylglycyl-L-arginine (R10880). Catalysed by MbtH protein: CV_2232.
* Thiamin monophosphate <=> Thiamine. Thiamin monophosphate + H2O <=> Thiamine + Orthophosphate (R02135, EC 3.1.3.1, 3.1.3.100). Catalysed by alkaline phosphatase: phoA2, phoA1; ribosome biogenesis GTPase / thiamine phosphate phosphatase: CV_2079, CV_2365.
* UDP-N-acetyl-alpha-D-glucosamine <=> UDP-2-acetamido-4-dehydro-2,6-dideoxyglucose. UDP-N-acetyl-alpha-D-glucosamine <=> UDP-2-acetamido-4-dehydro-2,6-dideoxyglucose + H2O (R10266, EC 4.2.1.135). Catalysed by UDP-N-acetylglucosamine 4,6-dehydratase: CV_4115.
* L-Threonine <=> 2-Oxobutanoate. L-Threonine <=> 2-Oxobutanoate + Ammonia (R00996, EC 4.3.1.19). Catalysed by threonine dehydratase: ilvA (CV_3093), tdcB (CV_3250).
* (Gal)1 (GlcNAc)2 (S)1 <=> (Gal)1 (GlcNAc)1 (S)1. G13074 + H2O <=> G01391 + N-Acetyl-D-glucosamine (R07809, EC 3.2.1.52). Catalysed by hexosaminidase: CV_1493.
* (Gal)1 (GlcNAc)2 (S)2 <=> (Gal)1 (GlcNAc)1 (S)1. G13073 + H2O <=> G01391 + N-Acetyl-D-glucosamine 6-sulfate (R07810, EC 3.2.1.52). Catalysed by hexosaminidase: CV_1493.
* 7,8-Dihydroneopterin 3'-triphosphate <=> 6-Pyruvoyltetrahydropterin. 7,8-Dihydroneopterin 3'-triphosphate <=> 6-Pyruvoyltetrahydropterin + Triphosphate (R04286, EC 4.2.3.12). Catalysed by 6-pyruvoyltetrahydropterin/6-carboxytetrahydropterin synthase: CV_3508.
* D-Glyceraldehyde 3-phosphate <=> (5-Formylfuran-3-yl)methyl phosphate. (5-Formylfuran-3-yl)methyl phosphate + Orthophosphate + 2 H2O <=> 2 D-Glyceraldehyde 3-phosphate (R10935, EC 4.2.3.153). Catalysed by (5-formylfuran-3-yl)methyl phosphate synthase: CV_3961.
* Ammonia <=> L-Glutamine. ATP + L-Glutamate + Ammonia <=> ADP + Orthophosphate + L-Glutamine (R00253, EC 6.3.1.2). Catalysed by glutamine synthetase: CV_1448, CV_2024, glnA (CV_3589), CV_4298.
* (2R)-O-Phospho-3-sulfolactate <=> (2R)-3-Sulfolactate. (2R)-O-Phospho-3-sulfolactate + H2O <=> (2R)-3-Sulfolactate + Orthophosphate (R05789, EC 3.1.3.71). Catalysed by 2-phosphosulfolactate phosphatase: CV_4323.
* (2R)-3-Sulfolactate <=> 3-Sulfopyruvate. (2R)-3-Sulfolactate + NAD+ <=> 3-Sulfopyruvate + NADH + H+ (R07136, EC 1.1.1.37). Catalysed by malate dehydrogenase: mdh.
* L-Aspartate 4-semialdehyde <=> L-2,4-Diaminobutanoate. L-Glutamate + L-Aspartate 4-semialdehyde <=> 2-Oxoglutarate + L-2,4-Diaminobutanoate (R06977, EC 2.6.1.76). Catalysed by diaminobutyrate-2-oxoglutarate transaminase: CV_2798, CV_2804.
* 3-Oxopropanoate <=> Acetyl-CoA. 3-Oxopropanoate + CoA + NAD+ <=> Acetyl-CoA + CO2 + NADH + H+ (R00705, EC 1.2.1.18, 1.2.1.27). Catalysed by malonate-semialdehyde dehydrogenase (acetylating) / methylmalonate-semialdehyde dehydrogenase: mmsA2 (CV_1437), mmsA1 (CV_2085).
* 3-Oxopropanoate <=> Acetyl-CoA. 3-Oxopropanoate + CoA + NADP+ <=> Acetyl-CoA + CO2 + NADPH + H+ (R00706, EC 1.2.1.18). Catalysed by malonate-semialdehyde dehydrogenase (acetylating) / methylmalonate-semialdehyde dehydrogenase: mmsA2, mmsA1.
* Reduced FMN <=> FMN. Reduced FMN + NAD+ <=> FMN + NADH + H+ (R05705, EC 1.5.1.39). Catalysed by FMN reductase [NAD(P)H]: nfsA (CV_3500).
* 5-Carboxymethyl-2-hydroxymuconate <=> 5-Carboxy-2-oxohept-3-enedioate (R04379, EC 5.3.3.10). Catalysed by 5-carboxymethyl-2-hydroxymuconate isomerase: CV_0893.
* L-Serine <=> Pyruvate. L-Serine <=> Pyruvate + Ammonia (R00220, EC 4.3.1.17, 4.3.1.19). Catalysed by L-serine dehydratase: sdaA2 (CV_1408), sdaA1 (CV_2874); threonine dehydratase: ilvA, tdcB.
* 8-Amino-7-(carboxyamino)nonanoate <=> Dethiobiotin. 8-Amino-7-(carboxyamino)nonanoate + ATP <=> Dethiobiotin + ADP + Orthophosphate (R12934, EC 6.3.3.3). Catalysed by dethiobiotin synthetase: bioD.
* GDP-4-dehydro-6-deoxy-D-mannose <=> GDP-4-amino-4,6-dideoxy-alpha-D-mannose. GDP-4-amino-4,6-dideoxy-alpha-D-mannose + 2-Oxoglutarate <=> GDP-4-dehydro-6-deoxy-D-mannose + L-Glutamate (R10460, EC 2.6.1.102). Catalysed by perosamine synthetase: aspB (CV_1404), DegT (CV_1406).
* 1D-myo-Inositol 3-phosphate <=> myo-Inositol. 1D-myo-Inositol 3-phosphate + H2O <=> myo-Inositol + Orthophosphate (R01187, EC 3.1.3.25). Catalysed by myo-inositol-1(or 4)-monophosphatase: suhB2 (CV_0366), suhB (CV_3644).
* L-Tyrosine <=> 3,4-Dihydroxy-L-phenylalanine. L-Tyrosine + Oxygen <=> 3,4-Dihydroxy-L-phenylalanine + H2O (R00731, EC 1.14.18.1). Catalysed by tyrosinase: CV_1618, CV_3262.
* (S)-Malate <=> Pyruvate + CO2. (S)-Malate + NADP+ <=> Pyruvate + CO2 + NADPH + H+ (R00216, EC 1.1.1.40). Catalysed by malate dehydrogenase (oxaloacetate-decarboxylating)(NADP+): maeB (CV_0916).
* D-Galactose <=> alpha-D-Galactose (R10619, EC 5.1.3.3). Catalysed by aldose 1-epimerase: galM (CV_1395).
* 2-Oxo-2,3-dihydrofuran-5-acetate <=> 3-Oxoadipate. 2-Oxo-2,3-dihydrofuran-5-acetate + H2O <=> 3-Oxoadipate (R02991, EC 3.1.1.24). Catalysed by 3-oxoadipate enol-lactonase: pcaD (CV_1331).
* 1-Acyl-sn-glycerol 3-phosphate <=> Phosphatidate. Phosphatidate + CoA <=> 1-Acyl-sn-glycerol 3-phosphate + Acyl-CoA (R02241, EC 2.3.1.51). Catalysed by 1-acyl-sn-glycerol-3-phosphate acyltransferase: CV_1658, plsC (CV_4063).
* (S)-1-Pyrroline-5-carboxylate <=> L-Proline. L-Proline + NAD+ <=> (S)-1-Pyrroline-5-carboxylate + NADH + H+ (R01248, EC 1.5.1.2). Catalysed by pyrroline-5-carboxylate reductase: proC.
* Prephenate <=> 3-(4-Hydroxyphenyl)pyruvate. Prephenate + NAD+ <=> 3-(4-Hydroxyphenyl)pyruvate + CO2 + NADH + H+ (R01728, EC 1.3.1.12). Catalysed by prephenate dehydrogenase: CV_3407.
* Prephenate <=> L-Arogenate. Oxaloacetate + L-Arogenate <=> L-Aspartate + Prephenate (R01731, EC 2.6.1.57). Catalysed by aromatic-amino-acid transaminase: tyrB2, tyrB1.
* cis-4,5-Dihydroxycyclohexa-1(6),2-diene-1,2-dicarboxylate <=> 4,5-Dihydroxyphthalate. cis-4,5-Dihydroxycyclohexa-1(6),2-diene-1,2-dicarboxylate + NAD+ <=> 4,5-Dihydroxyphthalate + NADH + H+ (R05275, EC 1.3.1.64). Catalysed by phthalate 4,5-cis-dihydrodiol dehydrogenase: CV_1407.
* L-Arogenate <=> L-Phenylalanine. L-Arogenate <=> L-Phenylalanine + H2O + CO2 (R00691, EC 4.2.1.51, 4.2.1.91). Catalysed by cyclohexadienyl dehydratase: CV_0224; chorismate mutase / prephenate dehydratase: pheA.
* Nitrate <=> Nitrite. Nitrate + Hydroquinone <=> Nitrite + Quinone + H2O (R09497, EC 1.7.5.1). Catalysed by nitrate reductase / nitrite oxidoreductase, alpha subunit: narG; nitrate reductase / nitrite oxidoreductase, beta subunit: narH; nitrate reductase gamma subunit: narI.
* D-Glucose 1-phosphate <=> D-Glucose 6-phosphate (R08639, EC 5.4.2.2). Catalysed by phosphomannomutase / phosphoglucomutase: algC.
* Hexadecanoic acid <=> Palmitoyl-CoA. ATP + Hexadecanoic acid + CoA <=> AMP + Palmitoyl-CoA + Diphosphate (R01280, EC 6.2.1.3). Catalysed by long-chain-fatty-acid---CoA ligase: fadD1 (CV_0093), fadD2 (CV_1459), CV_4051.
* Ubiquinone + NADH + H+ => Ubiquinol + NAD+. Ubiquinone + NADH + H+ + 4 H+ <=> Ubiquinol + NAD+ + 4 H+ (R11945, EC 7.1.1.2). Catalysed by NADH-quinone oxidoreductase subunit A: nuoA1 (CV_0633), nuoA2 (CV_0941); NADH-quinone oxidoreductase subunit B: nuoB2 (CV_0942), nuoB1 (CV_2755); NADH-quinone oxidoreductase subunit C: nuoC (CV_0943); NADH-quinone oxidoreductase subunit D: nuoD (CV_0944); NADH-quinone oxidoreductase subunit E: nuoE (CV_0945); NADH-quinone oxidoreductase subunit F: nuoF (CV_0946); NADH-quinone oxidoreductase subunit G: nuoG (CV_0947); NADH-quinone oxidoreductase subunit H: nuoH (CV_0948); NADH-quinone oxidoreductase subunit I: nuoI (CV_0949); NADH-quinone oxidoreductase subunit J: nuoJ (CV_0950); NADH-quinone oxidoreductase subunit K: nuoK (CV_0951); NADH-quinone oxidoreductase subunit L: nuoL (CV_0952); NADH-quinone oxidoreductase subunit M: nuoM (CV_0953); NADH-quinone oxidoreductase subunit N: nuoN (CV_0954).
* D-Ribose 5-phosphate <=> 5-Phospho-alpha-D-ribose 1-diphosphate. ATP + D-Ribose 5-phosphate <=> AMP + 5-Phospho-alpha-D-ribose 1-diphosphate (R01049, EC 2.7.6.1). Catalysed by ribose-phosphate pyrophosphokinase: CV_0033, prsA (CV_4058).
* 2-Oxoadipate <=> Glutaryl-CoA. 2-Oxoadipate + CoA + NAD+ <=> Glutaryl-CoA + CO2 + NADH + H+ (R01933, EC 1.2.1.-). Catalysed by dihydrolipoyl dehydrogenase: lpdA1, lpdA2, CV_2037; 2-oxoglutarate dehydrogenase E2 component (dihydrolipoamide succinyltransferase): sucB.
* Malonyl-[acyl-carrier protein] + Hexadecanoyl-[acp] <=> 3-Oxostearoyl-[acp]. Hexadecanoyl-[acp] + Malonyl-[acyl-carrier protein] <=> 3-Oxostearoyl-[acp] + Acyl-carrier protein + CO2 (R07762, EC 2.3.1.179). Catalysed by 3-oxoacyl-[acyl-carrier-protein] synthase II: CV_1541, fabF, CV_3948, CV_3949.
* 3-Oxostearoyl-[acp] <=> (3R)-3-Hydroxyoctadecanoyl-[acyl-carrier protein]. 3-Oxostearoyl-[acp] + NADPH + H+ <=> (3R)-3-Hydroxyoctadecanoyl-[acyl-carrier protein] + NADP+ (R07763, EC 1.1.1.100). Catalysed by 3-oxoacyl-[acyl-carrier protein] reductase: CV_1546, fabG1, fabG2, CV_3947.
* (3R)-3-Hydroxyoctadecanoyl-[acyl-carrier protein] <=> (2E)-Octadecenoyl-[acp]. (3R)-3-Hydroxyoctadecanoyl-[acyl-carrier protein] <=> (2E)-Octadecenoyl-[acp] + H2O (R07764, EC 2.3.1.-, 4.2.1.-). Catalysed by 3-hydroxyacyl-[acyl-carrier-protein] dehydratase: fabZ, CV_3950.
* (2E)-Octadecenoyl-[acp] <=> Octadecanoyl-[acyl-carrier protein]. (2E)-Octadecenoyl-[acp] + NADH + H+ <=> Octadecanoyl-[acyl-carrier protein] + NAD+ (R07765, EC 1.3.1.9). Catalysed by enoyl-[acyl-carrier protein] reductase I: fabI, CV_3743.
* Retinol <=> Retinal. Retinol + NAD+ <=> Retinal + NADH + H+ (R02124, EC 1.1.1.1). Catalysed by S-(hydroxymethyl)glutathione dehydrogenase / alcohol dehydrogenase: adhC (CV_0740).
* CoA <=> Acyl-carrier protein. CoA + Apo-[acyl-carrier protein] <=> Adenosine 3',5'-bisphosphate + Acyl-carrier protein (R01625, EC 2.7.8.7). Catalysed by holo-[acyl-carrier protein] synthase: acpS (CV_2072); enterobactin synthetase component D / holo-[acyl-carrier protein] synthase: entD (CV_2650).
* Acetoacetyl-CoA <=> Acetoacetate. ATP + Acetoacetate + CoA <=> AMP + Diphosphate + Acetoacetyl-CoA (R01357, EC 6.2.1.16). Catalysed by acetoacetyl-CoA synthetase: CV_1758.
* Acetoacetyl-CoA <=> (S)-3-Hydroxybutanoyl-CoA. (S)-3-Hydroxybutanoyl-CoA + NADP+ <=> Acetoacetyl-CoA + NADPH + H+ (R01976, EC 1.1.1.157). Catalysed by 3-hydroxybutyryl-CoA dehydrogenase: paaH.
* (R)-3-Hydroxybutanoyl-CoA <=> Poly-beta-hydroxybutyrate. n (R)-3-Hydroxybutanoyl-CoA <=> Poly-beta-hydroxybutyrate + n CoA (R04254, EC 2.3.1.304). Catalysed by poly[(R)-3-hydroxyalkanoate] polymerase subunit PhaC: phaC (CV_2789).
* 3-Oxopropanoate <=> beta-Alanine. L-Alanine + 3-Oxopropanoate <=> Pyruvate + beta-Alanine (R00907, EC 2.6.1.18). Catalysed by beta-alanine--pyruvate transaminase: CV_1436.
* 3-Oxopropanoate <=> beta-Alanine. beta-Alanine + 2-Oxoglutarate <=> 3-Oxopropanoate + L-Glutamate (R00908, EC 2.6.1.19). Catalysed by 4-aminobutyrate aminotransferase: goaG.
* Propanoyl-CoA <=> Propanoyl phosphate. Propanoyl-CoA + Orthophosphate <=> Propanoyl phosphate + CoA (R00921, EC 2.3.1.8). Catalysed by phosphate acetyltransferase: ptb; phosphate acetyltransferase: pta.
* Propanoyl-CoA <=> 2-Methylacetoacetyl-CoA. Propanoyl-CoA + Acetyl-CoA <=> CoA + 2-Methylacetoacetyl-CoA (R00927, EC 2.3.1.16). Catalysed by acetyl-CoA acyltransferase: fadA.
* 2,5-Dichloro-4-oxohex-2-enedioate <=> 2,5-Dichloro-carboxymethylenebut-2-en-4-olide. 2,5-Dichloro-carboxymethylenebut-2-en-4-olide + H2O <=> 2,5-Dichloro-4-oxohex-2-enedioate (R06835, EC 3.1.1.45). Catalysed by carboxymethylenebutenolidase: CV_3204.
* Fumarate <=> L-Aspartate. L-Aspartate <=> Fumarate + Ammonia (R00490, EC 4.3.1.1). Catalysed by aspartate ammonia-lyase: aspA (CV_4112).
* L-Glutamate <=> L-Glutamine. L-Glutamine + H2O <=> L-Glutamate + Ammonia (R00256, EC 3.5.1.2, 6.3.5.5). Catalysed by glutaminase: CV_4158; carbamoyl-phosphate synthase large subunit: carB; carbamoyl-phosphate synthase small subunit: carA.
* L-Glutamate <=> D-Glutamate (R00260, EC 5.1.1.3). Catalysed by glutamate racemase: murI (CV_1203).
* 2-Oxoglutarate <=> L-Glutamate. 2 L-Glutamate + NADP+ <=> L-Glutamine + 2-Oxoglutarate + NADPH + H+ (R00114, EC 1.4.1.13). Catalysed by glutamate synthase (NADPH) large chain: gltB; glutamate synthase (NADPH) small chain: gltD.
* L-Glutamate <=> (S)-1-Pyrroline-5-carboxylate. (S)-1-Pyrroline-5-carboxylate + NAD+ + 2 H2O <=> L-Glutamate + NADH + H+ (R00707, EC 1.2.1.88). Catalysed by RHH-type transcriptional regulator, proline utilization regulon repressor / proline dehydrogenase / delta 1-pyrroline-5-carboxylate dehydrogenase: putA.
* 2-Oxoglutarate <=> L-Glutamate. L-Glutamate + NAD+ + H2O <=> 2-Oxoglutarate + Ammonia + NADH + H+ (R00243, EC 1.4.1.2). Catalysed by glutamate dehydrogenase: gdhA (CV_3084).
* Glyoxylate <=> Glycolate. Glycolate + NADP+ <=> Glyoxylate + NADPH + H+ (R00465, EC 1.1.1.79). Catalysed by glyoxylate/hydroxypyruvate reductase: CV_1724.
* L-erythro-4-Hydroxyglutamate <=> L-1-Pyrroline-3-hydroxy-5-carboxylate. L-1-Pyrroline-3-hydroxy-5-carboxylate + NAD+ + 2 H2O <=> L-erythro-4-Hydroxyglutamate + NADH + H+ (R04444, EC 1.2.1.88). Catalysed by RHH-type transcriptional regulator, proline utilization regulon repressor / proline dehydrogenase / delta 1-pyrroline-5-carboxylate dehydrogenase: putA.
* L-erythro-4-Hydroxyglutamate <=> L-1-Pyrroline-3-hydroxy-5-carboxylate. L-1-Pyrroline-3-hydroxy-5-carboxylate + NADP+ + 2 H2O <=> L-erythro-4-Hydroxyglutamate + NADPH + H+ (R04445, EC 1.2.1.88). Catalysed by RHH-type transcriptional regulator, proline utilization regulon repressor / proline dehydrogenase / delta 1-pyrroline-5-carboxylate dehydrogenase: putA.
* L-erythro-4-Hydroxyglutamate <=> L-4-Hydroxyglutamate semialdehyde. L-erythro-4-Hydroxyglutamate + NADH + H+ <=> L-4-Hydroxyglutamate semialdehyde + NAD+ + H2O (R05051, EC 1.2.1.88). Catalysed by RHH-type transcriptional regulator, proline utilization regulon repressor / proline dehydrogenase / delta 1-pyrroline-5-carboxylate dehydrogenase: putA.
* Glycine <=> L-2-Amino-3-oxobutanoic acid. Acetyl-CoA + Glycine <=> CoA + L-2-Amino-3-oxobutanoic acid (R00371, EC 2.3.1.29). Catalysed by glycine C-acetyltransferase: kbl (CV_1650).
* Glycine <=> L-Threonine. L-Threonine <=> Glycine + Acetaldehyde (R00751, EC 4.1.2.48). Catalysed by threonine aldolase: CV_4309.
* L-Threonine <=> L-2-Amino-3-oxobutanoic acid. L-Threonine + NAD+ <=> L-2-Amino-3-oxobutanoic acid + NADH + H+ (R01465, EC 1.1.1.103). Catalysed by threonine 3-dehydrogenase: tdh (CV_1651).
* Glycine <=> Hydrogen cyanide. Glycine + 2 Acceptor <=> Hydrogen cyanide + CO2 + 2 Reduced acceptor (R05704, EC 1.4.99.5). Catalysed by hydrogen cyanide synthase HcnA: hcnA (CV_1684); hydrogen cyanide synthase HcnB: hcnB (CV_1683); hydrogen cyanide synthase HcnC: hcnC (CV_1682).
* Ammonia <=> Carbamoyl phosphate. ATP + Ammonia + HCO3- <=> ADP + Carbamoyl phosphate + H2O (R00150, EC 2.7.2.2). Catalysed by carbamate kinase: arcC (CV_3780).
* L-Aspartate <=> D-Aspartate (R00491, EC 5.1.1.13). Catalysed by aspartate racemase: CV_0113.
* Acetate <=> Acetyl adenylate. ATP + Acetate <=> Diphosphate + Acetyl adenylate (R00316, EC 6.2.1.1). Catalysed by acetyl-CoA synthetase: acsA.
* Acetyl adenylate <=> Acetyl-CoA. Acetyl adenylate + CoA <=> AMP + Acetyl-CoA (R00236, EC 6.2.1.1). Catalysed by acetyl-CoA synthetase: acsA.
* Acetaldehyde <=> Acetate. Acetaldehyde + NAD+ + H2O <=> Acetate + NADH + H+ (R00710, EC 1.2.1.3). Catalysed by alcohol / (R,R)-butanediol / aldehyde dehydrogenase: CV_2051.
* Acetaldehyde <=> Acetate. Acetaldehyde + NADP+ + H2O <=> Acetate + NADPH + H+ (R00711, EC 1.2.1.-). Catalysed by aldehyde dehydrogenase: aldB (CV_0393).
* Methylphosphonate <=> alpha-D-Ribose 1-methylphosphonate 5-triphosphate. ATP + Methylphosphonate <=> alpha-D-Ribose 1-methylphosphonate 5-triphosphate + Adenine (R10185, EC 2.7.8.37). Catalysed by alpha-D-ribose 1-methylphosphonate 5-triphosphate synthase subunit PhnL: phnL (CV_1841); alpha-D-ribose 1-methylphosphonate 5-triphosphate synthase subunit PhnI: phnI (CV_1844); alpha-D-ribose 1-methylphosphonate 5-triphosphate synthase subunit PhnH: phnH (CV_1845); alpha-D-ribose 1-methylphosphonate 5-triphosphate synthase subunit PhnG: phnG (CV_1846).
* alpha-D-Ribose 1-methylphosphonate 5-triphosphate <=> alpha-D-Ribose 1-methylphosphonate 5-phosphate. alpha-D-Ribose 1-methylphosphonate 5-triphosphate + H2O <=> alpha-D-Ribose 1-methylphosphonate 5-phosphate + Diphosphate (R10186, EC 3.6.1.63). Catalysed by alpha-D-ribose 1-methylphosphonate 5-triphosphate diphosphatase: phnM (CV_1840).
* alpha-D-Ribose 1-methylphosphonate 5-phosphate <=> alpha-D-Ribose 1,2-cyclic phosphate 5-phosphate. alpha-D-Ribose 1-methylphosphonate 5-phosphate + S-Adenosyl-L-methionine + Reduced acceptor <=> alpha-D-Ribose 1,2-cyclic phosphate 5-phosphate + Methane + L-Methionine + 5'-Deoxyadenosine + Acceptor (R10204, EC 4.7.1.1). Catalysed by alpha-D-ribose 1-methylphosphonate 5-phosphate C-P lyase: phnJ (CV_1843).
* alpha-D-Ribose 1,2-cyclic phosphate 5-phosphate <=> D-Ribose 1,5-bisphosphate. alpha-D-Ribose 1,2-cyclic phosphate 5-phosphate + H2O <=> D-Ribose 1,5-bisphosphate (R10205, EC 3.1.4.55). Catalysed by phosphoribosyl 1,2-cyclic phosphate phosphodiesterase: CV_3718.
* D-Ribose 1,5-bisphosphate <=> 5-Phospho-alpha-D-ribose 1-diphosphate. D-Ribose 1,5-bisphosphate + ATP <=> 5-Phospho-alpha-D-ribose 1-diphosphate + ADP (R06836, EC 2.7.4.23). Catalysed by ribose 1,5-bisphosphokinase: phnN (CV_1849).
* Pyruvate <=> Acetyl-CoA. Pyruvate + CoA + NAD+ <=> Acetyl-CoA + CO2 + NADH + H+ (R00209, EC 1.2.1.104). Catalysed by pyruvate dehydrogenase E1 component: aceE (CV_0526); dihydrolipoyl dehydrogenase: lpdA1, lpdA2, CV_2037; pyruvate dehydrogenase E2 component (dihydrolipoyllysine-residue acetyltransferase): aceF (CV_0527).
* Pyruvate <=> Acetyl-CoA. Acetyl-CoA + Formate <=> CoA + Pyruvate (R00212, EC 2.3.1.54). Catalysed by formate C-acetyltransferase: pflB (CV_1412).
* Pyruvate <=> (R)-Lactate. (R)-Lactate + Acceptor <=> Pyruvate + Reduced acceptor (R00297, EC 1.1.99.6). Catalysed by D-lactate dehydrogenase: CV_3027.
* Pyruvate <=> L-Cysteine. L-Cysteine + H2O <=> Hydrogen sulfide + Pyruvate + Ammonia (R00782, EC 4.4.1.1). Catalysed by cystathionine gamma-lyase: CV_3394.
* L-Cystine <=> Thiocysteine. L-Cystine + H2O <=> Pyruvate + Ammonia + Thiocysteine (R02408, EC 4.4.1.1). Catalysed by cystathionine gamma-lyase: CV_3394.
* D-Alanine <=> D-Alanyl-D-alanine. ATP + 2 D-Alanine <=> ADP + Orthophosphate + D-Alanyl-D-alanine (R01150, EC 6.3.2.4). Catalysed by D-alanine-D-alanine ligase: ddlA (CV_2472), ddlB (CV_4341).
* Pyruvate <=> Mercaptopyruvate. Mercaptopyruvate + Thioredoxin <=> Hydrogen sulfide + Pyruvate + Thioredoxin disulfide (R03105, EC 2.8.1.2). Catalysed by thiosulfate/3-mercaptopyruvate sulfurtransferase: sseA (CV_4245).
* 3-Sulfino-L-alanine <=> L-Cysteine. L-Cysteine + Oxygen <=> 3-Sulfino-L-alanine (R00893, EC 1.13.11.20). Catalysed by cysteine dioxygenase: CV_3182.
* L-Cysteine + [Enzyme]-cysteine <=> [Enzyme]-S-sulfanylcysteine. [Enzyme]-cysteine + L-Cysteine <=> [Enzyme]-S-sulfanylcysteine + L-Alanine (R07460, EC 2.8.1.7). Catalysed by cysteine desulfurase: nifS (CV_1094).
* Phosphoenolpyruvate <=> Pyruvate. Nucleoside triphosphate + Pyruvate <=> NDP + Phosphoenolpyruvate (R02320, EC 2.7.1.40). Catalysed by pyruvate kinase: pykF.
* Oxaloacetate <=> L-Aspartate. L-Aspartate + H2O + Oxygen <=> Oxaloacetate + Ammonia + Hydrogen peroxide (R00357, EC 1.4.3.16). Catalysed by L-aspartate oxidase: nadB.
* Glyoxylate <=> Glycolate. Glycolate + NAD+ <=> Glyoxylate + NADH + H+ (R00717, EC 1.1.1.29). Catalysed by glycerate dehydrogenase: CV_3789.
* 2-Oxoglutarate <=> Succinyl-CoA. 2-Oxoglutarate + CoA + NAD+ <=> Succinyl-CoA + CO2 + NADH + H+ (R08549, EC 1.2.1.105). Catalysed by 2-oxoglutarate dehydrogenase E1 component: sucA; dihydrolipoyl dehydrogenase: lpdA1, lpdA2, CV_2037; 2-oxoglutarate dehydrogenase E2 component (dihydrolipoamide succinyltransferase): sucB.
* D-Glutamate <=> D-Glutamine. D-Glutamine + H2O <=> D-Glutamate + Ammonia (R01579, EC 3.5.1.2). Catalysed by glutaminase: CV_4158.
* Long-chain acyl-[acyl-carrier protein] <=> 5'-Methylthioadenosine. Acyl-[acyl-carrier protein] + S-Adenosyl-L-methionine <=> Acyl-carrier protein + 5'-Methylthioadenosine + N-Acyl-L-homoserine lactone (R08940, EC 2.3.1.184). Catalysed by acyl homoserine lactone synthase: cviI (CV_4091).
* 5'-Methylthioadenosine <=> 5'-S-Methyl-5'-thioinosine. 5'-Methylthioadenosine + H2O <=> 5'-S-Methyl-5'-thioinosine + Ammonia (R09660, EC 3.5.4.31). Catalysed by 5-methylthioadenosine/S-adenosylhomocysteine deaminase: CV_1032.
* 5'-S-Methyl-5'-thioinosine <=> S-Methyl-5-thio-D-ribose 1-phosphate. 5'-S-Methyl-5'-thioinosine + Orthophosphate <=> Hypoxanthine + S-Methyl-5-thio-D-ribose 1-phosphate (R09668, EC 2.4.2.44). Catalysed by 5'-methylthioinosine phosphorylase: CV_3894.
* (S)-3-Hydroxyisobutyrate <=> (S)-Methylmalonate semialdehyde. (S)-3-Hydroxyisobutyrate + NAD+ <=> (S)-Methylmalonate semialdehyde + NADH + H+ (R05066, EC 1.1.1.31). Catalysed by 3-hydroxyisobutyrate dehydrogenase: mmsB (CV_2081), CV_3944.
* (S)-Methylmalonate semialdehyde <=> Propanoyl-CoA. (S)-Methylmalonate semialdehyde + CoA + NAD+ <=> Propanoyl-CoA + CO2 + NADH + H+ (R00935, EC 1.2.1.27). Catalysed by malonate-semialdehyde dehydrogenase (acetylating) / methylmalonate-semialdehyde dehydrogenase: mmsA2, mmsA1.
* (S)-Methylmalonate semialdehyde <=> L-3-Aminoisobutanoate. L-Alanine + (S)-Methylmalonate semialdehyde <=> Pyruvate + L-3-Aminoisobutanoate (R04187, EC 2.6.1.18). Catalysed by beta-alanine--pyruvate transaminase: CV_1436.
* D-Phenylalanine <=> Phenylpyruvate. D-Phenylalanine + H2O + Quinone <=> Phenylpyruvate + Ammonia + Hydroquinone (R01374, EC 1.4.5.1). Catalysed by D-amino-acid dehydrogenase: dadA2 (CV_1914), CV_3692.
* Phenylpyruvate <=> 2-Hydroxyphenylacetate. Phenylpyruvate + Oxygen <=> 2-Hydroxyphenylacetate + CO2 (R01372, EC 1.13.11.27). Catalysed by 4-hydroxyphenylpyruvate dioxygenase: hpd.
* L-Phenylalanine <=> N-Acetyl-L-phenylalanine. Acetyl-CoA + L-Phenylalanine <=> CoA + N-Acetyl-L-phenylalanine (R00693, EC 2.3.1.53). Catalysed by L-phenylalanine/L-methionine N-acetyltransferase: CV_3628, CV_3629, CV_3630.
* L-Phenylalanine <=> L-Tyrosine. Tetrahydrobiopterin + L-Phenylalanine + Oxygen <=> Dihydrobiopterin + L-Tyrosine + H2O (R01795, EC 1.14.16.1). Catalysed by phenylalanine-4-hydroxylase: phhA (CV_3180).
* L-Tyrosine + 3,4-Dihydroxy-L-phenylalanine <=> Dopaquinone. 3,4-Dihydroxy-L-phenylalanine + L-Tyrosine + Oxygen <=> Dopaquinone + 3,4-Dihydroxy-L-phenylalanine + H2O (R02078, EC 1.14.18.1). Catalysed by tyrosinase: CV_1618, CV_3262.
* Itaconate <=> Itaconyl-CoA. ATP + Itaconate + CoA <=> ADP + Orthophosphate + Itaconyl-CoA (R02404, EC 6.2.1.5). Catalysed by succinyl-CoA synthetase alpha subunit: sucD; succinyl-CoA synthetase beta subunit: sucC.
* D-Fructose 6-phosphate <=> D-Fructose 1,6-bisphosphate. Diphosphate + D-Fructose 6-phosphate <=> Orthophosphate + D-Fructose 1,6-bisphosphate (R00764, EC 2.7.1.90). Catalysed by ATP-dependent phosphofructokinase / diphosphate-dependent phosphofructokinase: pfkA.
* GTP <=> Guanosine 3'-diphosphate 5'-triphosphate. ATP + GTP <=> AMP + Guanosine 3'-diphosphate 5'-triphosphate (R00429, EC 2.7.6.5). Catalysed by GTP pyrophosphokinase: relA (CV_3702); GTP diphosphokinase / guanosine-3',5'-bis(diphosphate) 3'-diphosphatase: spoT (CV_3768).
* Guanosine 3'-diphosphate 5'-triphosphate <=> Guanosine 3',5'-bis(diphosphate). Guanosine 3'-diphosphate 5'-triphosphate + H2O <=> Guanosine 3',5'-bis(diphosphate) + Orthophosphate (R03409, EC 3.6.1.11, 3.6.1.40). Catalysed by exopolyphosphatase / guanosine-5'-triphosphate,3'-diphosphate pyrophosphatase: ppx (CV_1262).
* Guanosine 3',5'-bis(diphosphate) <=> GDP. Guanosine 3',5'-bis(diphosphate) + H2O <=> GDP + Diphosphate (R00336, EC 3.1.7.2). Catalysed by GTP diphosphokinase / guanosine-3',5'-bis(diphosphate) 3'-diphosphatase: spoT.
* GDP <=> GTP. GTP + Pyruvate <=> GDP + Phosphoenolpyruvate (R00430, EC 2.7.1.40). Catalysed by pyruvate kinase: pykF.
* GTP <=> 3',5'-Cyclic GMP. GTP <=> 3',5'-Cyclic GMP + Diphosphate (R00434, EC 4.6.1.1). Catalysed by adenylate cyclase: CV_0156.
* Guanine <=> GMP. GMP + Diphosphate <=> Guanine + 5-Phospho-alpha-D-ribose 1-diphosphate (R01229, EC 2.4.2.8). Catalysed by hypoxanthine phosphoribosyltransferase: hpT (CV_3900).
* Xanthine <=> Xanthosine 5'-phosphate. Xanthosine 5'-phosphate + Diphosphate <=> Xanthine + 5-Phospho-alpha-D-ribose 1-diphosphate (R02142, EC 2.4.2.8). Catalysed by hypoxanthine phosphoribosyltransferase: hpT.
* Xanthosine 5'-phosphate <=> Xanthosine. Xanthosine 5'-phosphate + H2O <=> Xanthosine + Orthophosphate (R02719, EC 3.1.3.5). Catalysed by 5'-nucleotidase: CV_3083; 5'-nucleotidase: nagD; 5'/3'-nucleotidase: surE; 5'-nucleotidase / UDP-sugar diphosphatase: ushA.
* Xanthosine <=> Xanthine. Xanthosine + Orthophosphate <=> Xanthine + alpha-D-Ribose 1-phosphate (R02297, EC 2.4.2.1). Catalysed by purine-nucleoside phosphorylase: deoD.
* dGTP <=> dGMP. dGTP + H2O <=> dGMP + Diphosphate (R01855, EC 3.6.1.-). Catalysed by XTP/dITP diphosphohydrolase: CV_0926.
* dGTP <=> Deoxyguanosine. dGTP + H2O <=> Deoxyguanosine + Triphosphate (R01856, EC 3.1.5.1). Catalysed by dGTPase: dgt (CV_3210).
* Deoxyguanosine <=> dGMP. dGMP + H2O <=> Deoxyguanosine + Orthophosphate (R01968, EC 3.1.3.5, 3.1.3.89). Catalysed by 5'-nucleotidase: CV_3083; 5'-nucleotidase: nagD; 5'/3'-nucleotidase: surE; 5'-nucleotidase: CV_0572; 5'-nucleotidase / UDP-sugar diphosphatase: ushA.
* Deoxyguanosine <=> Guanine. Deoxyguanosine + Orthophosphate <=> Guanine + 2-Deoxy-D-ribose 1-phosphate (R01969, EC 2.4.2.1). Catalysed by purine-nucleoside phosphorylase: deoD.
* GTP <=> dGTP. GTP + Formate <=> dGTP + CO2 + H2O (R11633, EC 1.1.98.6). Catalysed by ribonucleoside-triphosphate reductase (formate): nrdD (CV_2412).
* Dihydrofolate <=> Folate. Dihydrofolate + NAD+ <=> Folate + NADH + H+ (R02235, EC 1.5.1.3). Catalysed by dihydrofolate reductase: folA.
* Folate <=> Tetrahydrofolate. Tetrahydrofolate + 2 NAD+ <=> Folate + 2 NADH + 2 H+ (R00937, EC 1.5.1.3). Catalysed by dihydrofolate reductase: folA.
* Tetrahydrofolate <=> 10-Formyltetrahydrofolate. 10-Formyltetrahydrofolate + H2O <=> Formate + Tetrahydrofolate (R00944, EC 3.5.1.10). Catalysed by formyltetrahydrofolate deformylase: purU (CV_1926).
* Folinic acid <=> 5,10-Methenyltetrahydrofolate. ATP + Folinic acid + H+ <=> ADP + Orthophosphate + 5,10-Methenyltetrahydrofolate (R02301, EC 6.3.3.2). Catalysed by 5-formyltetrahydrofolate cyclo-ligase: CV_0499.
* Tetrahydrofolate <=> 10-Formyltetrahydrofolate. L-Methionyl-tRNA + 10-Formyltetrahydrofolate <=> Tetrahydrofolate + N-Formylmethionyl-tRNA (R03940, EC 2.1.2.9). Catalysed by methionyl-tRNA formyltransferase: CV_0748, fmt2 (CV_2818), fmt (CV_4264).
* Tetrahydrofolate <=> 5,10-Methenyltetrahydrofolate. 5'-Phosphoribosylglycinamide + 5,10-Methenyltetrahydrofolate + H2O <=> 5'-Phosphoribosyl-N-formylglycinamide + Tetrahydrofolate (R04326, EC 2.1.2.2). Catalysed by phosphoribosylglycinamide formyltransferase 1: purN.
* Folate <=> Tetrahydrofolate. Tetrahydrofolate + 2 NADP+ <=> Folate + 2 NADPH + 2 H+ (R00940, EC 1.5.1.3). Catalysed by dihydrofolate reductase: folA.
* Dihydrofolate <=> Folate. Dihydrofolate + NADP+ <=> Folate + NADPH + H+ (R02236, EC 1.5.1.3). Catalysed by dihydrofolate reductase: folA.
* L-Methionine <=> Methanethiol. O-Acetyl-L-homoserine + Methanethiol <=> L-Methionine + Acetate (R00651, EC 2.5.1.49). Catalysed by O-acetylhomoserine (thiol)-lyase: metY (CV_1934).
* Thiosulfate <=> Sulfite. Thiosulfate + Cyanide ion <=> Sulfite + Thiocyanate (R01931, EC 2.8.1.1). Catalysed by thiosulfate/3-mercaptopyruvate sulfurtransferase: sseA.
* P1,P4-Bis(5'-adenosyl)tetraphosphate <=> ADP. P1,P4-Bis(5'-adenosyl)tetraphosphate + H2O <=> 2 ADP (R00125, EC 3.6.1.41). Catalysed by bis(5'-nucleosyl)-tetraphosphatase (symmetrical): apaH (CV_4067).
* AMP <=> Adenosine. ATP + Adenosine <=> ADP + AMP (R00185, EC 2.7.1.20). Catalysed by adenosine kinase: CV_4278.
* Adenosine <=> Adenine. Adenosine + Orthophosphate <=> Adenine + alpha-D-Ribose 1-phosphate (R01561, EC 2.4.2.1). Catalysed by purine-nucleoside phosphorylase: deoD; purine-nucleoside/S-methyl-5'-thioadenosine phosphorylase / adenosine deaminase: CV_2191.
* AMP <=> Adenine. AMP + Diphosphate <=> Adenine + 5-Phospho-alpha-D-ribose 1-diphosphate (R00190, EC 2.4.2.7). Catalysed by adenine phosphoribosyltransferase: apt (CV_3772).
* ATP <=> 3',5'-Cyclic AMP. ATP <=> 3',5'-Cyclic AMP + Diphosphate (R00089, EC 4.6.1.1). Catalysed by adenylate cyclase: CV_0156.
* 3',5'-Cyclic AMP <=> AMP. 3',5'-Cyclic AMP + H2O <=> AMP (R00191, EC 3.1.4.53). Catalysed by 3',5'-cyclic-AMP phosphodiesterase: icc (CV_0835).
* dATP <=> dADP. dATP + Pyruvate <=> dADP + Phosphoenolpyruvate (R01138, EC 2.7.1.40). Catalysed by pyruvate kinase: pykF.
* dADP <=> dAMP. ATP + dAMP <=> ADP + dADP (R01547, EC 2.7.4.3). Catalysed by adenylate kinase: adk.
